Organism: Bos taurus
Category: Metabolic
Propagated by homology from PW040939

Description
A triglyceride (TG, triacylglycerol, TAG, or triacylglyceride) is an ester derived from glycerol and three fatty acids. Triglycerides are the main constituents of body fat in humans and other animals, as well as vegetable fat. They are also present in the blood to enable the bidirectional transference of adipose fat and blood glucose from the liver, and are a major component of human skin oils (Wikipedia). De novo biosynthesis of triglycerides is also known as the phosphatidic acid pathway, and it is mainly associated with the liver and adipose tissue. All membrane-localized enzymes are coloured dark green in the image. First, dihydroxyacetone phosphate (or glycerone phosphate) from glycolysis is used by the cytosolic enzyme glycerol-3-phosphate dehydrogenase [NAD(+)] to synthesize sn-glycerol 3-phosphate. Second, the mitochondrial outer membrane enzyme glycerol-3-phosphate acyltransferase esterifies an acyl-group to the sn-1 position of sn-glycerol 3-phosphate to form 1-acyl-sn-glycerol 3-phosphate (lysophosphatidic acid or LPA). The next three steps are localized to the endoplasmic reticulum membrane. The enzyme 1-acyl-sn-glycerol-3-phosphate acyltransferase converts LPA into phosphatidic acid (1,2-diacyl-sn-glycerol 3-phosphate) by esterifying an acyl-group to the sn-2 position of the glycerol backbone. Next, magnesium-dependent phosphatidate phosphatase catalyzes the conversion of phosphatidic acid into diacylglycerol. Last, the enzyme diacylglycerol O-acyltransferase synthesizes triacylglycerol from diacylglycerol and a fatty acyl-CoA.

Reactions and transport
1. NADH + Dihydroxyacetone phosphate + Hydrogen Ion => NAD + Glycerol 3-phosphate; catalysed by Glycerol-3-phosphate dehydrogenase [NAD(+)], cytoplasmic (GPD1)
2. Isoeicosanoyl-CoA + Glycerol 3-phosphate => Coenzyme A + LPA(i-20:0/0:0); catalysed by Dihydroxyacetone phosphate acyltransferase (GNPAT)
3. Transport: LPA(i-20:0/0:0) [Mitochondrial Outer Membrane] => LPA(i-20:0/0:0) [Endoplasmic Reticulum Membrane]
4. Heptadecanoyl-CoA + LPA(i-20:0/0:0) => Coenzyme A + PA(i-20:0/17:0); catalysed by 1-acyl-sn-glycerol-3-phosphate acyltransferase alpha (AGPAT1)
5. Water + PA(i-20:0/17:0) => DG(i-20:0/17:0/0:0) + Phosphate; catalysed by Lipin 1 (LPIN1)
6. Isooctadecanoyl-CoA + DG(i-20:0/17:0/0:0) => Coenzyme A + TG(i-20:0/17:0/i-18:0); catalysed by Diacylglycerol O-acyltransferase 1 (DGAT1)

Linked pathways
Glycolysis via Dihydroxyacetone phosphate

Proteins
Glycerol-3-phosphate dehydrogenase [NAD(+)], cytoplasmic (GPD1, Q5EA88); Dihydroxyacetone phosphate acyltransferase (GNPAT, A4IF87); Lipin 1 (LPIN1, E1BPE8); Diacylglycerol O-acyltransferase 1 (DGAT1, Q8MK44); 1-acyl-sn-glycerol-3-phosphate acyltransferase alpha (AGPAT1, Q95JH2)

Metabolites
Coenzyme A; DG(i-20:0/17:0/0:0); Dihydroxyacetone phosphate; Glycerol 3-phosphate; Heptadecanoyl-CoA; Hydrogen Ion; Isoeicosanoyl-CoA; Isooctadecanoyl-CoA; LPA(i-20:0/0:0); NAD; NADH; PA(i-20:0/17:0); Phosphate; TG(i-20:0/17:0/i-18:0); Water

References
PMID 8944226

Pathway: De Novo Triacylglycerol Biosynthesis TG(i-20:0/17:0/i-18:0) (SMP0111121, PW112164)